One subsystem of AGORA2 Klebsiella pneumoniae subsp pneumoniae WGLW2, a genome-scale metabolic model of Klebsiella pneumoniae subsp pneumoniae WGLW2, version 2.01: 23 reactions and 34 genes.
Reactions are grouped by the subsystem they have in other AGORA2 strains.

1. Carbamoyl-Phosphate Synthase (Glutamine-Hydrolysing), EC 6.3.5.5
   2 ATP + L-glutamine + Water + Bicarbonate → 2 ADP + Carbamoyl phosphate + L-glutamate + 2 proton + hydrogenphosphate  (cytoplasm)
   Genes: HMPREF1306_RS23590 and HMPREF1306_RS23585

2. aspartate carbamoyltransferase, EC 2.1.3.2
   L-aspartate + Carbamoyl phosphate → N-Carbamoyl-L-aspartate + proton + hydrogenphosphate  (cytoplasm)
   Genes: WP_002886928.1 or HMPREF1306_RS24685 or HMPREF1306_RS24690

3. Dihydroorotase, EC 3.5.2.3
   (S)-dihydroorotate + Water ⇌ N-Carbamoyl-L-aspartate + proton  (cytoplasm)
   Genes: WP_004176586.1 or HMPREF1306_RS18100 or WP_004152268.1 or HMPREF1306_RS19555 or WP_004195136.1

4. CTP Synthase (Glutamine), EC 6.3.4.2
   ATP + L-glutamine + Water + UTP → ADP + CTP + L-glutamate + 2 proton + hydrogenphosphate  (cytoplasm)
   Genes: HMPREF1306_RS08060 or HMPREF1306_RS17605 or HMPREF1306_RS05900 or WP_004144895.1

5. dihydoorotic acid dehydrogenase (quinone8), EC 1.3.5.2
   (S)-dihydroorotate + Ubiquinone-8 → Orotate + Ubiquinol-8  (cytoplasm)
   Genes: HMPREF1306_RS18665

6. Orotidine-5-phosphate pyrophosphate phosphoribosyltransferase, EC 2.4.2.10
   Orotate + 5-Phospho-alpha-D-ribose 1-diphosphate → Orotidine 5-phosphate + Diphosphate  (cytoplasm)
   Genes: WP_004173904.1 or HMPREF1306_RS03895 or WP_004180758.1 or HMPREF1306_RS10060

7. Orotidine-5-Phosphate Decarboxylase, EC 4.1.1.23
   proton + Orotidine 5-phosphate → Carbon dioxide + UMP  (cytoplasm)
   Genes: WP_004151907.1 or HMPREF1306_RS17070

8. dihydroorotic acid (menaquinone-8), EC 1.3.5.2
   (S)-dihydroorotate + Menaquinone 8 → Menaquinol 8 + Orotate  (cytoplasm)
   Genes: HMPREF1306_RS18665

9. Uridine Kinase (ATP:Uridine), EC 2.7.1.213, 2.7.1.48
   ATP + Uridine → ADP + proton + UMP  (cytoplasm)
   Genes: HMPREF1306_RS11045 or WP_002912442.1 or WP_004181132.1 or HMPREF1306_RS07900

10. cytidine kinase (dCTP:Cytidine), EC 2.7.1.48
   Cytidine + dCTP → CMP + dCDP + proton  (cytoplasm)
   Genes: HMPREF1306_RS11045 or HMPREF1306_RS07900 or WP_004181132.1

11. cytidine kinase (dUTP:Cytidine), EC 2.7.1.48
   Cytidine + dUTP → CMP + dUDP + proton  (cytoplasm)
   Genes: HMPREF1306_RS11045 or WP_004181132.1 or HMPREF1306_RS07900

12. cytidine kinase (dATP:Cytidine), EC 2.7.1.48
   Cytidine + dATP → CMP + dADP + proton  (cytoplasm)
   Genes: HMPREF1306_RS11045 or WP_004181132.1 or HMPREF1306_RS07900

13. cytidine kinase (dGTP:Cytidine), EC 2.7.1.48
   Cytidine + dGTP → CMP + dGDP + proton  (cytoplasm)
   Genes: HMPREF1306_RS11045 or HMPREF1306_RS07900 or WP_004181132.1

14. cytidine kinase (dTTP:Cytidine), EC 2.7.1.48
   Cytidine + dTTP → CMP + dTDP + proton  (cytoplasm)
   Genes: HMPREF1306_RS11045 or HMPREF1306_RS07900 or WP_004181132.1

15. uridine kinase (GTP:Uridine), EC 2.7.1.48
   GTP + Uridine → GDP + proton + UMP  (cytoplasm)
   Genes: HMPREF1306_RS11045 or WP_002912442.1 or HMPREF1306_RS07900 or WP_004181132.1

16. uridine kinase (ITP:Uridine), EC 2.7.1.48
   ITP(3-) + Uridine → proton + IDP(3-) + UMP  (cytoplasm)
   Genes: HMPREF1306_RS11045 or WP_002912442.1 or HMPREF1306_RS07900 or WP_004181132.1

17. uridine kinase (UTP:Uridine), EC 2.7.1.48
   Uridine + UTP → proton + UDP + UMP  (cytoplasm)
   Genes: HMPREF1306_RS11045 or HMPREF1306_RS07900 or WP_004181132.1

18. uridine kinase (dCTP:Uridine), EC 2.7.1.48
   dCTP + Uridine → dCDP + proton + UMP  (cytoplasm)
   Genes: HMPREF1306_RS11045 or HMPREF1306_RS07900 or WP_004181132.1

19. uridine kinase (dUTP:Uridine), EC 2.7.1.48
   dUTP + Uridine → dUDP + proton + UMP  (cytoplasm)
   Genes: HMPREF1306_RS11045 or WP_004181132.1 or HMPREF1306_RS07900

20. uridine kinase (dATP:Uridine), EC 2.7.1.48
   dATP + Uridine → dADP + proton + UMP  (cytoplasm)
   Genes: HMPREF1306_RS11045 or HMPREF1306_RS07900 or WP_004181132.1

21. uridine kinase (dGTP:Uridine), EC 2.7.1.48
   dGTP + Uridine → dGDP + proton + UMP  (cytoplasm)
   Genes: HMPREF1306_RS11045 or WP_004181132.1 or HMPREF1306_RS07900

22. uridine kinase (dTTP:Uridine), EC 2.7.1.48
   dTTP + Uridine → dTDP + proton + UMP  (cytoplasm)
   Genes: HMPREF1306_RS11045 or WP_004181132.1 or HMPREF1306_RS07900

23. yUMP synthetase, EC 4.2.1.70
   alpha-D-Ribose 5-phosphate + uracil ⇌ Water + Pseudouridine 5-phosphate  (cytoplasm)
   Genes: (HMPREF1306_RS10030 and HMPREF1306_RS05930) or (HMPREF1306_RS18050 and HMPREF1306_RS10555 and HMPREF1306_RS17135 and (HMPREF1306_RS12215 or HMPREF1306_RS23505) and HMPREF1306_RS17750 and HMPREF1306_RS08995)

Genes: WP_002886928.1, HMPREF1306_RS24685, HMPREF1306_RS24690, HMPREF1306_RS23590, HMPREF1306_RS23585, HMPREF1306_RS08060, HMPREF1306_RS17605, HMPREF1306_RS05900, WP_004144895.1, HMPREF1306_RS18665, WP_004176586.1, HMPREF1306_RS18100, WP_004152268.1, HMPREF1306_RS19555, WP_004195136.1, WP_004151907.1, HMPREF1306_RS17070, WP_004173904.1, HMPREF1306_RS03895, WP_004180758.1, HMPREF1306_RS10060, HMPREF1306_RS11045, WP_002912442.1, WP_004181132.1, HMPREF1306_RS07900, HMPREF1306_RS10030, HMPREF1306_RS05930, HMPREF1306_RS18050, HMPREF1306_RS10555, HMPREF1306_RS17135, HMPREF1306_RS12215, HMPREF1306_RS23505, HMPREF1306_RS17750, HMPREF1306_RS08995

Subsystem: Pyrimidine synthesis